One subsystem of Path2Models BMID000000140246, a genome-scale metabolic model of Rhodopseudomonas palustris (strain BisA53): 23 reactions and 52 genes.
The model assigns no subsystems; reactions are grouped by the KEGG pathway of their KEGG reaction, so a group may be only a fragment of its pathway. Arrows are two-way because the pipeline did not curate directions.

1. D-fructose-1,6-bisphosphate D-glyceraldehyde-3-phosphate-lyase (glycerone-phosphate-forming), EC 4.1.2.13
   D-fructofuranose 1,6-bisphosphate(4-) ⇌ D-glyceraldehyde 3-phosphate + glycerone phosphate  (intracellular)
   Genes: RPE_2685 or RPE_4722 or MetaCyc_GHR9_2710_MONOMER or MetaCyc_GHR9_4772_MONOMER
   KEGG R01068, R01070

2. D-glyceraldehyde-3-phosphate:NAD+ oxidoreductase (phosphorylating), EC 1.2.1.12, 1.2.1.13, 1.2.1.59
   H(+) + NADH(2-) + 3-phosphonato-D-glyceroyl phosphate(4-) ⇌ D-glyceraldehyde 3-phosphate + NAD(+) + phosphate  (intracellular)
   Genes: RPE_4728 or MetaCyc_GHR9_4778_MONOMER
   KEGG R01061

3. D-glyceraldehyde-3-phosphate aldose-ketose-isomerase, EC 5.3.1.1
   glycerone phosphate ⇌ D-glyceraldehyde 3-phosphate  (intracellular)
   Genes: RPE_2593 or MetaCyc_GHR9_2617_MONOMER
   KEGG R01015

4. Sedoheptulose-7-phosphate:D-glyceraldehyde-3-phosphate glycolaldehyde transferase, EC 2.2.1.1
   sedoheptulose 7-phosphate(2-) + D-glyceraldehyde 3-phosphate ⇌ D-xylulose 5-phosphate(2-) + D-ribose 5-phosphate  (intracellular)
   Genes: RPE_1517 or RPE_1518 or RPE_2684 or RPE_4238 or RPE_4729 or MetaCyc_GHR9_2709_MONOMER or MetaCyc_GHR9_4779_MONOMER
   KEGG R01641

5. D-ribose-5-phosphate aldose-ketose-isomerase, EC 5.3.1.20, 5.3.1.6
   D-ribulose 5-phosphate(2-) ⇌ D-ribose 5-phosphate  (intracellular)
   Genes: RPE_0572 or RPE_1987 or MetaCyc_GHR9_579_MONOMER or MetaCyc_GHR9_2004_MONOMER
   KEGG R01056

6. D-Ribulose-5-phosphate 3-epimerase, EC 5.1.3.1
   D-xylulose 5-phosphate(2-) ⇌ D-ribulose 5-phosphate(2-)  (intracellular)
   Genes: RPE_0573 or RPE_1642 or MetaCyc_GHR9_580_MONOMER or MetaCyc_GHR9_1659_MONOMER
   KEGG R01529

7. ATP:D-ribulose-5-phosphate 1-phosphotransferase, EC 2.7.1.19
   H(+) + D-ribulose 1,5-bisphosphate(4-) + ADP ⇌ D-ribulose 5-phosphate(2-) + ATP  (intracellular)
   Genes: RPE_2683 or MetaCyc_GHR9_2708_MONOMER
   KEGG R01523

8. D-Fructose 6-phosphate:D-glyceraldehyde-3-phosphate glycolaldehyde transferase, EC 2.2.1.1
   D-xylulose 5-phosphate(2-) + D-erythrose 4-phosphate(2-) ⇌ D-glyceraldehyde 3-phosphate + beta-D-fructofuranose 6-phosphate(2-)  (intracellular)
   Genes: RPE_1517 or RPE_1518 or RPE_2684 or RPE_4238 or RPE_4729 or MetaCyc_GHR9_2709_MONOMER or MetaCyc_GHR9_4779_MONOMER
   KEGG R01067, R01830

9. D-glyceraldehyde-3-phosphate:NADP+ oxidoreductase (phosphorylating), EC 1.2.1.13, 1.2.1.59
   H(+) + 3-phosphonato-D-glyceroyl phosphate(4-) + NADPH ⇌ NADP(+) + D-glyceraldehyde 3-phosphate + phosphate  (intracellular)
   Genes: RPE_4728 or MetaCyc_GHR9_4778_MONOMER
   KEGG R01063

10. (S)-Malate:NADP+ oxidoreductase(oxaloacetate-decarboxylating), EC 1.1.1.38, 1.1.1.39, 1.1.1.40, 4.1.1.3
   CO(2) + pyruvate + NADPH ⇌ NADP(+) + (S)-malate  (intracellular)
   Genes: RPE_3275 or MetaCyc_GHR9_3308_MONOMER
   KEGG R00216

11. (S)-malate:NAD+ oxidoreductase, EC 1.1.1.299, 1.1.1.37, 1.1.1.38
   H(+) + NADH(2-) + oxaloacetate ⇌ NAD(+) + (S)-malate  (intracellular)
   Genes: RPE_0300 or MetaCyc_GHR9_303_MONOMER
   KEGG R00342

12. (S)-malate:NAD+ oxidoreductase (decarboxylating), EC 1.1.1.38, 1.1.1.39, 1.1.1.40, 4.1.1.3
   NAD(+) + (S)-malate ⇌ NADH(2-) + CO(2) + pyruvate  (intracellular)
   Genes: RPE_3275 or MetaCyc_GHR9_3308_MONOMER
   KEGG R00214

13. ATP:oxaloacetate carboxy-lyase (transphosphorylating;phosphoenolpyruvate-forming), EC 4.1.1.49
   CO(2) + ADP + phosphoenolpyruvate ⇌ ATP + oxaloacetate  (intracellular)
   Genes: RPE_0819 or RPE_1791 or MetaCyc_GHR9_834_MONOMER
   KEGG R00341

14. L-Aspartate:2-oxoglutarate aminotransferase, EC 2.6.1.1
   oxaloacetate + L-glutamate ⇌ 2-oxoglutarate + L-aspartate(1-)  (intracellular)
   Genes: RPE_4176 or MetaCyc_GHR9_4216_MONOMER
   KEGG R00355

15. L-Alanine:2-oxoglutarate aminotransferase, EC 2.6.1.2
   pyruvate + L-glutamate ⇌ 2-oxoglutarate + L-alanine zwitterion  (intracellular)
   Genes: RPE_0897 or RPE_4176
   KEGG R00258

16. phosphate:oxaloacetate carboxy-lyase (adding phosphate;phosphoenolpyruvate-forming), EC 4.1.1.31
   H(+) + oxaloacetate + phosphate ⇌ CO(2) + H2O + phosphoenolpyruvate  (intracellular)
   Genes: RPE_1791 or RPE_0819
   KEGG R00345

17. 3-phospho-D-glycerate carboxy-lyase (dimerizing; D-ribulose-1,5-bisphosphate-forming), EC 4.1.1.39
   2 H(+) + 2 3-phospho-D-glycerate ⇌ D-ribulose 1,5-bisphosphate(4-) + CO(2) + H2O  (intracellular)
   Genes: RPE_0422 or RPE_1361 or RPE_1362 or RPE_2686 or RPE_3678 or MetaCyc_GHR9_1378_MONOMER or MetaCyc_GHR9_1379_MONOMER or MetaCyc_GHR9_2711_MONOMER
   KEGG R00024

18. ATP:pyruvate,phosphate phosphotransferase, EC 2.7.9.1
   pyruvate + ATP + phosphate ⇌ H(+) + diphosphate(3-) + AMP + phosphoenolpyruvate  (intracellular)
   Genes: RPE_4405 or MetaCyc_GHR9_4452_MONOMER
   KEGG R00206

19. (S)-malate:NADP+ oxidoreductase, EC 1.1.1.299, 1.1.1.82
   H(+) + oxaloacetate + NADPH ⇌ NADP(+) + (S)-malate  (intracellular)
   Genes: RPE_0300
   KEGG R00343

20. D-Fructose-1,6-bisphosphate 1-phosphohydrolase, EC 3.1.3.11
   H2O + D-fructofuranose 1,6-bisphosphate(4-) ⇌ beta-D-fructofuranose 6-phosphate(2-) + phosphate  (intracellular)
   Genes: RPE_2682 or RPE_2936 or RPE_0769 or MetaCyc_GHR9_2707_MONOMER or MetaCyc_GHR9_2969_MONOMER
   KEGG R00762, R04780

21. Sedoheptulose 1,7-bisphosphate D-glyceraldehyde-3-phosphate-lyase, EC 4.1.2.-, 4.1.2.13
   D-erythrose 4-phosphate(2-) + glycerone phosphate ⇌ sedoheptulose 1,7-bisphosphate(4-)  (intracellular)
   Genes: RPE_2685 or RPE_4722 or MetaCyc_GHR9_2710_MONOMER
   KEGG R01829

22. Sedoheptulose 1,7-bisphosphate 1-phosphohydrolase, EC 3.1.3.11, 3.1.3.37
   sedoheptulose 7-phosphate(2-) + phosphate ⇌ sedoheptulose 1,7-bisphosphate(4-) + H2O  (intracellular)
   Genes: MetaCyc_GHR9_2969_MONOMER
   KEGG R01845

23. ATP:3-phospho-D-glycerate 1-phosphotransferase, EC 2.7.2.3
   3-phosphonato-D-glyceroyl phosphate(4-) + ADP ⇌ 3-phospho-D-glycerate + ATP  (intracellular)
   Genes: RPE_4725 or MetaCyc_GHR9_4775_MONOMER
   KEGG R01512

Genes: RPE_2685, RPE_4722, MetaCyc_GHR9_2710_MONOMER, MetaCyc_GHR9_4772_MONOMER, RPE_4728, MetaCyc_GHR9_4778_MONOMER, RPE_2593, MetaCyc_GHR9_2617_MONOMER, RPE_2682, RPE_2936, RPE_0769, MetaCyc_GHR9_2707_MONOMER, MetaCyc_GHR9_2969_MONOMER, RPE_4725, MetaCyc_GHR9_4775_MONOMER, RPE_0819, RPE_1791, MetaCyc_GHR9_834_MONOMER, RPE_0300, MetaCyc_GHR9_303_MONOMER, RPE_1517, RPE_1518, RPE_2684, RPE_4238, RPE_4729, MetaCyc_GHR9_2709_MONOMER, MetaCyc_GHR9_4779_MONOMER, RPE_0572, RPE_1987, MetaCyc_GHR9_579_MONOMER, MetaCyc_GHR9_2004_MONOMER, RPE_0573, RPE_1642, MetaCyc_GHR9_580_MONOMER, MetaCyc_GHR9_1659_MONOMER, RPE_4176, MetaCyc_GHR9_4216_MONOMER, RPE_4405, MetaCyc_GHR9_4452_MONOMER, RPE_3275, MetaCyc_GHR9_3308_MONOMER, RPE_2683, MetaCyc_GHR9_2708_MONOMER, RPE_0422, RPE_1361, RPE_1362, RPE_2686, RPE_3678, MetaCyc_GHR9_1378_MONOMER, MetaCyc_GHR9_1379_MONOMER, MetaCyc_GHR9_2711_MONOMER, RPE_0897

Subsystem: Carbon fixation in photosynthetic organisms